One subsystem of reduced_model_S16 (LewisLabUCSD/iCHO3K), a genome-scale metabolic model of an organism or community that the file does not name: 6 reactions and 97 genes.

1. ATP maintenance, EC 3.6.1.15, 3.6.1.3, 3.6.1.5
   atp c10h12n5o13p3 + h2o → proton + phosphate + adp c10h12n5o10p2  (cytosol)
   Genes: Entpd8 or Entpd1 or Entpd3 or Ntpcr

2. Dna-Directed DNA Polymerase
   1.372 atp c10h12n5o13p3 + 0.2935 datp c10h12n5o12p3 + 0.2065 dctp c9h12n3o13p3 + 0.2065 dgtp c10h12n5o13p3 + 0.2935 dttp c10h13n2o14p3 + 1.372 h2o → DNA + 1.372 proton + 1.372 adp c10h12n5o10p2 + 1.372 phosphate + diphosphate  (nucleus)
   Genes: Rev3l and Pola2 and Polq and Pold1 and Polb and Pold3 and Pole2 and Poli and Pola1 and Pold2 and Rfc5 and Tent4a and LOC103163165 and Polk and Polm and Poln and Polg and Pole3 and Poll and Polh and Pold4 and Pole and Polg2 and Mybbp1a

3. biomass function of CHO non-producing cell line
   29.8303 atp c10h12n5o13p3 [cytosol] + 29.8303 h2o [cytosol] + 0.0954 DNA [nucleus] + 0.025686 glycogen, structure 2 (glycogenin-1,6-{7[1,4-glc], 4[1,4-glc]}) [cytosol] + 4.8676 Biomass Protein [cytosol] + rna (biomass) [cytosol] + 0.195325 Biomass Lipids [cytosol] → 29.8303 proton [cytosol] + 29.8303 phosphate [cytosol] + 29.8303 adp c10h12n5o10p2 [cytosol]

4. Lipid synthesis
   0.0146 1-alkyl 2-acylglycerol 3-phosphocholine [cytosol] + 0.167875 chsterol c [cytosol] + 0.010113 cardiolipin [cytosol] + 0.00685 Diacylglycerol [cytosol] + 0.0011 lysophosphatidylethanolamine [cytosol] + 0.0234 phosphatidate(2-) [cytosol] + 0.01535 1-phosphatidyl-1d-myo-inositol(1-) [cytosol] + 0.321388 phosphatidylcholine [cytosol] + 0.151313 phosphatidylethanolamine [cytosol] + 0.0186 phosphatidylglycerol(1-) [extracellular space] + 0.041225 phosphatidylserine [cytosol] + 0.214088 sphingomyelin betaine [cytosol] + 0.0141 triglyceride [cytosol] → Biomass Lipids [cytosol]

5. Protein synthesis
   0.0625 l-argininium(1+) + 0.0511 l-aspartate(1-) + 1.306 atp c10h12n5o13p3 + 0.0511 l-asparagine + 2.306 h2o + 0.0645 l-glutamine + 0.0645 l-glutamate(1-) + 0.0771 l-alanine + 0.0543625 l-proline + 0.01845 l-methionine + 0.0182375 l-histidine + 0.0656 l-serine + 0.088025 glycine + 0.050425 l-threonine + 0.0202 l-cysteine + 0.038 l-isoleucine + 0.083 l-leucine + 0.0716 l-lysinium(1+) + 0.0337 l-phenylalanine + 0.0083 l-tryptophan + 0.0275125 l-tyrosine + 0.0518 l-valine + 2 gtp c10h12n5o14p3 → amp c10h12n5o7p + 3.306 proton + diphosphate + 2.306 phosphate + 0.306 adp c10h12n5o10p2 + Biomass Protein + 2 gdp c10h12n5o11p2  (cytosol)
   Genes: (Eif4g1 or Eif4g2 or Eif4g3) and Eif4e and Eif4ebp1 and Eif4ebp2 and Eif4ebp3 and Eif4e2 and Eif4e3 and Eif4e1b and (Eif4a1 or Eif4a3 or Eif4a2) and Eif3f and Eif4h and Eif4b and Eif3a and Eif3b and Eif3e and Eif3i and Eif3h and Eif3g and Eif3m and Eif3k and Eif3l and (Eef1a1 or Eef1a2) and Eef1b2 and Eef1d and Eef1e1 and Eef1g and Eef2

6. RNA synthesis
   0.104535 atp c10h12n5o13p3 + 0.102935 gtp c10h12n5o14p3 + 0.097355 ctp c9h12n3o14p3 + 0.085376 Uridine 5'-triphosphate → 0.3902 diphosphate + rna (biomass)  (cytosol)
   Genes: LOC100766101 and Polr3b and Polr2b and Polr3e and Polr1a and Papola and Polr2e and Polrmt and Polr2f and Polr2c and LOC100759832 and Polr3g and Papolg and Polr1b and Polr3gl and Polr3f and Polr1e and Polr2d and Polr2k and Polr3a and Polr2h and Tent2 and Polr2g and Polr3d and Polr1c and Polr2l and Polr3c and Polr1d and Papolb and Ripor1 and Polr1h and Tut7 and Tut4 and Tut1 and Polr2a and Pnpt1 and LOC100759490

Subsystem: BIOMASS